A KEGG organism pathway
Organism: Paracoccus contaminans (Prokaryotes > Bacteria > Alphaproteobacteria > Paracoccus) (part 4 of 7)
Projected from a reference pathway through KEGG orthologs, so not all of it need apply to this organism.

Reaction sequence 55 (genes listed for only part of it)
3) L-Aspartate 4-semialdehyde <=> L-Homoserine. L-Homoserine + NAD+ <=> L-Aspartate 4-semialdehyde + NADH + H+ (R01773, EC 1.1.1.3). Catalysed by homoserine dehydrogenase: B0A89_13710. Alternatively: L-Homoserine + NADP+ <=> L-Aspartate 4-semialdehyde + NADPH + H+ (R01775, EC 1.1.1.3). Catalysed by homoserine dehydrogenase: B0A89_13710.
4) L-Homoserine <=> O-Succinyl-L-homoserine. Succinyl-CoA + L-Homoserine <=> CoA + O-Succinyl-L-homoserine (R01777, EC 2.3.1.46). Catalysed by homoserine O-succinyltransferase/O-acetyltransferase: B0A89_11785.
5) O-Succinyl-L-homoserine <=> L-Cystathionine. Reaction R03260. No gene is listed for this step.
6) From the product of step 3: L-Homoserine <=> O-Phospho-L-homoserine. Reaction R01771. No gene is listed for this step.
7) O-Phospho-L-homoserine <=> L-Cystathionine. Reaction R13363. No gene is listed for this step.
8) L-Cystathionine <=> L-Homocysteine. L-Cystathionine + H2O <=> L-Homocysteine + Ammonia + Pyruvate (R01286, EC 4.4.1.13). Catalysed by cysteine-S-conjugate beta-lyase: B0A89_02960.
9) L-Homocysteine <=> L-Methionine. 5-Methyltetrahydrofolate + L-Homocysteine <=> Tetrahydrofolate + L-Methionine (R00946, EC 2.1.1.13). Catalysed by 5-methyltetrahydrofolate--homocysteine methyltransferase: B0A89_00465.

Reaction sequence 56 (genes listed for only part of it)
1) D-Glyceraldehyde 3-phosphate + Pyruvate <=> 1-Deoxy-D-xylulose 5-phosphate. Pyruvate + D-Glyceraldehyde 3-phosphate <=> 1-Deoxy-D-xylulose 5-phosphate + CO2 (R05636, EC 2.2.1.7). Catalysed by 1-deoxy-D-xylulose-5-phosphate synthase: B0A89_06505.
2) 1-Deoxy-D-xylulose 5-phosphate <=> 2-C-Methyl-D-erythritol 4-phosphate. Reaction R05688. No gene is listed for this step.
3) 2-C-Methyl-D-erythritol 4-phosphate <=> 4-(Cytidine 5'-diphospho)-2-C-methyl-D-erythritol. 2-C-Methyl-D-erythritol 4-phosphate + CTP <=> 4-(Cytidine 5'-diphospho)-2-C-methyl-D-erythritol + Diphosphate (R05633, EC 2.7.7.60). Catalysed by 2-C-methyl-D-erythritol 4-phosphate cytidylyltransferase / 2-C-methyl-D-erythritol 2,4-cyclodiphosphate synthase: B0A89_13365.
4) 4-(Cytidine 5'-diphospho)-2-C-methyl-D-erythritol <=> 2-Phospho-4-(cytidine 5'-diphospho)-2-C-methyl-D-erythritol. 4-(Cytidine 5'-diphospho)-2-C-methyl-D-erythritol + ATP <=> 2-Phospho-4-(cytidine 5'-diphospho)-2-C-methyl-D-erythritol + ADP (R05634, EC 2.7.1.148). Catalysed by 4-diphosphocytidyl-2-C-methyl-D-erythritol kinase: B0A89_07315.
5) 2-Phospho-4-(cytidine 5'-diphospho)-2-C-methyl-D-erythritol <=> 2-C-Methyl-D-erythritol 2,4-cyclodiphosphate. 2-Phospho-4-(cytidine 5'-diphospho)-2-C-methyl-D-erythritol <=> 2-C-Methyl-D-erythritol 2,4-cyclodiphosphate + CMP (R05637, EC 4.6.1.12). Catalysed by 2-C-methyl-D-erythritol 4-phosphate cytidylyltransferase / 2-C-methyl-D-erythritol 2,4-cyclodiphosphate synthase: B0A89_13365.
6) 2-C-Methyl-D-erythritol 2,4-cyclodiphosphate <=> 1-Hydroxy-2-methyl-2-butenyl 4-diphosphate. 2-C-Methyl-D-erythritol 2,4-cyclodiphosphate + 2 Reduced ferredoxin <=> 1-Hydroxy-2-methyl-2-butenyl 4-diphosphate + H2O + 2 Oxidized ferredoxin (R08689, EC 1.17.7.1). Catalysed by (E)-4-hydroxy-3-methylbut-2-enyl-diphosphate synthase: B0A89_01855. Alternatively: 1-Hydroxy-2-methyl-2-butenyl 4-diphosphate + H2O + Oxidized flavodoxin <=> 2-C-Methyl-D-erythritol 2,4-cyclodiphosphate + Reduced flavodoxin (R10859, EC 1.17.7.3). Catalysed by (E)-4-hydroxy-3-methylbut-2-enyl-diphosphate synthase: B0A89_01855.
7) 1-Hydroxy-2-methyl-2-butenyl 4-diphosphate <=> Isopentenyl diphosphate. 1-Hydroxy-2-methyl-2-butenyl 4-diphosphate + 2 Reduced ferredoxin + 2 H+ <=> Isopentenyl diphosphate + 2 Oxidized ferredoxin + H2O (R05884, EC 1.17.7.4). Catalysed by 4-hydroxy-3-methylbut-2-en-1-yl diphosphate reductase: B0A89_00045.
8) Isopentenyl diphosphate <=> Dimethylallyl diphosphate. Reaction R01123. No gene is listed for this step.

Reaction sequence 57
1) L-Glutamine <=> Carbamoyl phosphate. 2 ATP + L-Glutamine + HCO3- + H2O <=> 2 ADP + Orthophosphate + L-Glutamate + Carbamoyl phosphate (R00575, EC 6.3.5.5). Catalysed by carbamoyl-phosphate synthase large subunit: B0A89_09495; carbamoyl-phosphate synthase small subunit: B0A89_13905.
2) Carbamoyl phosphate <=> N-Carbamoyl-L-aspartate. Carbamoyl phosphate + L-Aspartate <=> Orthophosphate + N-Carbamoyl-L-aspartate (R01397, EC 2.1.3.2). Catalysed by aspartate carbamoyltransferase catalytic subunit: B0A89_07410.
3) N-Carbamoyl-L-aspartate <=> (S)-Dihydroorotate. (S)-Dihydroorotate + H2O <=> N-Carbamoyl-L-aspartate (R01993, EC 3.5.2.3). Catalysed by dihydroorotase: B0A89_02125, B0A89_07420.
4) (S)-Dihydroorotate <=> Orotate. (S)-Dihydroorotate + Quinone <=> Orotate + Hydroquinone (R01868, EC 1.3.5.2). Catalysed by dihydroorotate dehydrogenase: B0A89_09260.
5) Orotate + 5-Phospho-alpha-D-ribose 1-diphosphate <=> Orotidine 5'-phosphate. Orotidine 5'-phosphate + Diphosphate <=> Orotate + 5-Phospho-alpha-D-ribose 1-diphosphate (R01870, EC 2.4.2.10). Catalysed by orotate phosphoribosyltransferase: B0A89_02130.
6) Orotidine 5'-phosphate <=> UMP. Orotidine 5'-phosphate <=> UMP + CO2 (R00965, EC 4.1.1.23). Catalysed by orotidine-5'-phosphate decarboxylase: B0A89_05530.

Reaction sequence 58 (genes listed for only part of it)
1) L-Leucine <=> 4-Methyl-2-oxopentanoate. L-Leucine + 2-Oxoglutarate <=> 4-Methyl-2-oxopentanoate + L-Glutamate (R01090, EC 2.6.1.42). Catalysed by branched-chain amino acid aminotransferase: B0A89_03575.
2) 4-Methyl-2-oxopentanoate + Enzyme N6-(lipoyl)lysine => [Dihydrolipoyllysine-residue (2-methylpropanoyl)transferase] S-(3-methylbutanoyl)dihydrolipoyllysine. Reaction R07601 then R07602. No gene is listed for this step.
3) [Dihydrolipoyllysine-residue (2-methylpropanoyl)transferase] S-(3-methylbutanoyl)dihydrolipoyllysine <=> 3-Methylbutanoyl-CoA + Enzyme N6-(dihydrolipoyl)lysine. Reaction R04097. No gene is listed for this step.
4) Enzyme N6-(dihydrolipoyl)lysine <=> Enzyme N6-(lipoyl)lysine. Reaction R07618 (B0A89_00625, B0A89_08670), as in step 6 of reaction sequence 3.
5) From the product of step 3: 3-Methylbutanoyl-CoA <=> 3-Methylcrotonyl-CoA. 3-Methylbutanoyl-CoA + FAD <=> 3-Methylcrotonyl-CoA + FADH2 (R04095, EC 1.3.8.4). Catalysed by isovaleryl-CoA dehydrogenase: B0A89_11190.
6) 3-Methylcrotonyl-CoA <=> 3-Methylglutaconyl-CoA. ATP + 3-Methylcrotonyl-CoA + HCO3- <=> ADP + Orthophosphate + 3-Methylglutaconyl-CoA (R04138, EC 6.4.1.4). Catalysed by 3-methylcrotonyl-CoA carboxylase alpha subunit: B0A89_11210; 3-methylcrotonyl-CoA carboxylase beta subunit: B0A89_11205.
7) 3-Methylglutaconyl-CoA <=> (S)-3-Hydroxy-3-methylglutaryl-CoA. (S)-3-Hydroxy-3-methylglutaryl-CoA <=> 3-Methylglutaconyl-CoA + H2O (R02085, EC 4.2.1.18). Catalysed by methylglutaconyl-CoA hydratase: B0A89_11225.
8) (S)-3-Hydroxy-3-methylglutaryl-CoA <=> Acetoacetate. (S)-3-Hydroxy-3-methylglutaryl-CoA <=> Acetyl-CoA + Acetoacetate (R01360, EC 4.1.3.4). Catalysed by hydroxymethylglutaryl-CoA lyase: B0A89_11220.

Reaction sequence 59
1) UDP <=> dUDP. Reaction R02018 (B0A89_00385, B0A89_12125), as in step 7 of reaction sequence 52.
2) dUDP <=> dUTP. Reaction R02331 (B0A89_07085), as in step 8 of reaction sequence 52.
3) dUTP <=> dUMP. dUTP + H2O <=> dUMP + Diphosphate (R02100, EC 3.6.1.23). Catalysed by dUTP diphosphatase: B0A89_08345.
4) dUMP <=> dTMP. 5,10-Methylenetetrahydrofolate + dUMP + NADPH + H+ <=> Tetrahydrofolate + dTMP + NADP+ (R06613, EC 2.1.1.148). Catalysed by thymidylate synthase (FAD): B0A89_08105.
5) dTMP <=> dTDP. ATP + dTMP <=> ADP + dTDP (R02094, EC 2.7.4.9). Catalysed by dTMP kinase: B0A89_00405.
6) dTDP <=> dTTP. ATP + dTDP <=> ADP + dTTP (R02093, EC 2.7.4.6). Catalysed by nucleoside-diphosphate kinase: B0A89_07085.

Reaction sequence 60 (genes listed for only part of it)
1) D-Fructose 6-phosphate <=> D-Glucosamine 6-phosphate. Reaction R00768 (B0A89_11680), as in step 1 of reaction sequence 29.
2) D-Glucosamine 6-phosphate <=> alpha-D-Glucosamine 1-phosphate. Reaction R02060 (B0A89_08635), as in step 2 of reaction sequence 29.
3) alpha-D-Glucosamine 1-phosphate <=> N-Acetyl-alpha-D-glucosamine 1-phosphate. Reaction R05332 (B0A89_11675), as in step 3 of reaction sequence 29.
4) N-Acetyl-alpha-D-glucosamine 1-phosphate <=> UDP-N-acetyl-alpha-D-glucosamine. Reaction R00416 (B0A89_11675), as in step 4 of reaction sequence 29.
5) UDP-N-acetyl-alpha-D-glucosamine <=> UDP-N-acetyl-3-(1-carboxyvinyl)-D-glucosamine. Reaction R00660. No gene is listed for this step.
6) UDP-N-acetyl-3-(1-carboxyvinyl)-D-glucosamine <=> UDP-N-acetylmuramate. UDP-N-acetylmuramate + NAD+ <=> UDP-N-acetyl-3-(1-carboxyvinyl)-D-glucosamine + NADH + H+ (R03191, EC 1.3.1.98). Catalysed by UDP-N-acetylmuramate dehydrogenase: B0A89_02235. Alternatively: UDP-N-acetylmuramate + NADP+ <=> UDP-N-acetyl-3-(1-carboxyvinyl)-D-glucosamine + NADPH + H+ (R03192, EC 1.3.1.98). Catalysed by UDP-N-acetylmuramate dehydrogenase: B0A89_02235.

Reaction sequence 61 (genes listed for only part of it)
1) Chorismate <=> 4-Hydroxybenzoate. Reaction R01302. No gene is listed for this step.
2) 4-Hydroxybenzoate + all-trans-Polyprenyl diphosphate <=> 4-Hydroxy-3-polyprenylbenzoate. all-trans-Polyprenyl diphosphate + 4-Hydroxybenzoate <=> 4-Hydroxy-3-polyprenylbenzoate + Diphosphate (R05000, EC 2.5.1.39). Catalysed by 4-hydroxybenzoate polyprenyltransferase: B0A89_06575.
3) 4-Hydroxy-3-polyprenylbenzoate <=> 2-Polyprenylphenol. Reaction R04985. No gene is listed for this step.
4) 2-Polyprenylphenol <=> 2-Polyprenyl-6-hydroxyphenol. Reaction R08768. No gene is listed for this step.
5) 2-Polyprenyl-6-hydroxyphenol <=> 2-Polyprenyl-6-methoxyphenol. 2-Polyprenyl-6-hydroxyphenol + S-Adenosyl-L-methionine <=> 2-Polyprenyl-6-methoxyphenol + S-Adenosyl-L-homocysteine (R08769, EC 2.1.1.222). Catalysed by 2-polyprenyl-6-hydroxyphenyl methylase / 3-demethylubiquinone-9 3-methyltransferase: B0A89_06640.
6) 2-Polyprenyl-6-methoxyphenol <=> 2-Methoxy-6-all-trans-polyprenyl-1,4-benzoquinol. 2-Polyprenyl-6-methoxyphenol + Oxygen <=> 2-Methoxy-6-all-trans-polyprenyl-1,4-benzoquinol + H2O (R12658, EC 1.14.13.-). Catalysed by 2-octaprenyl-6-methoxyphenol hydroxylase: B0A89_07130, B0A89_07995.
7) 2-Methoxy-6-all-trans-polyprenyl-1,4-benzoquinol <=> 5-Methoxy-2-methyl-3-(all-trans-polyprenyl)benzene-1,4-diol. S-Adenosyl-L-methionine + 2-Methoxy-6-all-trans-polyprenyl-1,4-benzoquinol <=> S-Adenosyl-L-homocysteine + 5-Methoxy-2-methyl-3-(all-trans-polyprenyl)benzene-1,4-diol (R09737, EC 2.1.1.201). Catalysed by demethylmenaquinone methyltransferase / 2-methoxy-6-polyprenyl-1,4-benzoquinol methylase: B0A89_08710.
8) 5-Methoxy-2-methyl-3-(all-trans-polyprenyl)benzene-1,4-diol <=> 3-Demethylubiquinol. Reaction R12067. No gene is listed for this step.
9) 3-Demethylubiquinol <=> Ubiquinol. S-Adenosyl-L-methionine + 3-Demethylubiquinol <=> S-Adenosyl-L-homocysteine + Ubiquinol (R12657, EC 2.1.1.64). Catalysed by 2-polyprenyl-6-hydroxyphenyl methylase / 3-demethylubiquinone-9 3-methyltransferase: B0A89_06640.

Reaction sequence 62 (genes listed for only part of it)
1) D-Erythrose 4-phosphate <=> 4-Phospho-D-erythronate. Reaction R01825. No gene is listed for this step.
2) 4-Phospho-D-erythronate <=> 2-Oxo-3-hydroxy-4-phosphobutanoate. Reaction R04210. No gene is listed for this step.
3) 2-Oxo-3-hydroxy-4-phosphobutanoate <=> O-Phospho-4-hydroxy-L-threonine. O-Phospho-4-hydroxy-L-threonine + 2-Oxoglutarate <=> 2-Oxo-3-hydroxy-4-phosphobutanoate + L-Glutamate (R05085, EC 2.6.1.52). Catalysed by phosphoserine aminotransferase: B0A89_08205.
4) O-Phospho-4-hydroxy-L-threonine <=> 2-Amino-3-oxo-4-phosphonooxybutyrate. O-Phospho-4-hydroxy-L-threonine + NAD+ <=> 2-Amino-3-oxo-4-phosphonooxybutyrate + NADH + H+ (R05681, EC 1.1.1.262). Catalysed by 4-hydroxythreonine-4-phosphate dehydrogenase: B0A89_02020.
5) 2-Amino-3-oxo-4-phosphonooxybutyrate <=> 3-Amino-2-oxopropyl phosphate. 2-Amino-3-oxo-4-phosphonooxybutyrate <=> 3-Amino-2-oxopropyl phosphate + CO2 (R07406, EC 1.1.1.262). Catalysed by 4-hydroxythreonine-4-phosphate dehydrogenase: B0A89_02020.
6) 3-Amino-2-oxopropyl phosphate <=> Pyridoxine phosphate. 3-Amino-2-oxopropyl phosphate + 1-Deoxy-D-xylulose 5-phosphate <=> Pyridoxine phosphate + Orthophosphate + 2 H2O (R05838, EC 2.6.99.2). Catalysed by pyridoxine 5-phosphate synthase: B0A89_07320.
7) Pyridoxine phosphate <=> Pyridoxal phosphate. Pyridoxine phosphate + Oxygen <=> Hydrogen peroxide + Pyridoxal phosphate (R00278, EC 1.4.3.5). Catalysed by pyridoxamine 5'-phosphate oxidase: B0A89_01085.

Reaction sequence 63 (genes listed for only part of it)
1) Betaine <=> N,N-Dimethylglycine. Betaine + NADH + H+ + Oxygen <=> N,N-Dimethylglycine + NAD+ + Formaldehyde + H2O (R13016, EC 1.14.13.251). Catalysed by glycine betaine monooxygenase A: B0A89_05560; glycine betaine monooxygenase B: B0A89_05565.
2) N,N-Dimethylglycine <=> Sarcosine. Reaction R01564 or R01565 or R13028. No gene is listed for this step.
3) Sarcosine <=> Glycine. Sarcosine + H2O + Oxygen <=> Glycine + Formaldehyde + Hydrogen peroxide (R00610, EC 1.5.3.1). Catalysed by sarcosine oxidase, subunit alpha: B0A89_06605; sarcosine oxidase, subunit beta: B0A89_06590; sarcosine oxidase, subunit delta: B0A89_06600; sarcosine oxidase, subunit gamma: B0A89_06610. Alternatively: Sarcosine + Tetrahydrofolate + Oxygen <=> Glycine + 5,10-Methylenetetrahydrofolate + Hydrogen peroxide (R12967, EC 1.5.3.24). Catalysed by sarcosine oxidase, subunit alpha: B0A89_06605; sarcosine oxidase, subunit beta: B0A89_06590; sarcosine oxidase, subunit delta: B0A89_06600; sarcosine oxidase, subunit gamma: B0A89_06610.
4) Glycine <=> L-Serine. Reaction R00945 (glyA), as in step 1 of reaction sequence 20.
5) L-Serine <=> Pyruvate. L-Serine <=> Pyruvate + Ammonia (R00220, EC 4.3.1.17, 4.3.1.19). Catalysed by L-serine dehydratase: B0A89_08405; threonine dehydratase: B0A89_03530.

Reaction sequence 64 (genes listed for only part of it)
1) L-Glutamate <=> 4-Aminobutanoate. Reaction R00261. No gene is listed for this step.
2) 4-Aminobutanoate <=> Succinate semialdehyde. 4-Aminobutanoate + 2-Oxoglutarate <=> Succinate semialdehyde + L-Glutamate (R01648, EC 2.6.1.19). Catalysed by 4-aminobutyrate aminotransferase: B0A89_04975. Alternatively: 4-Aminobutanoate + Pyruvate <=> Succinate semialdehyde + L-Alanine (R10178, EC 2.6.1.96). Catalysed by 4-aminobutyrate---pyruvate transaminase: B0A89_12060.
3) Succinate semialdehyde <=> Succinate. Succinate semialdehyde + NAD+ + H2O <=> Succinate + NADH + H+ (R00713, EC 1.2.1.16). Catalysed by succinate-semialdehyde dehydrogenase / glutarate-semialdehyde dehydrogenase: gabD (B0A89_06535). Alternatively: Succinate semialdehyde + NADP+ + H2O <=> Succinate + NADPH + H+ (R00714, EC 1.2.1.16, 1.2.1.79). Catalysed by succinate-semialdehyde dehydrogenase / glutarate-semialdehyde dehydrogenase: gabD.

Reaction sequence 65 (genes listed for only part of it)
1) D-Glucuronate <=> D-Fructuronate. Reaction R01482. No gene is listed for this step.
2) D-Fructuronate <=> D-Mannonate. D-Mannonate + NAD+ <=> D-Fructuronate + NADH + H+ (R02454, EC 1.1.1.57). Catalysed by fructuronate reductase: B0A89_14105.
3) D-Mannonate <=> 2-Dehydro-3-deoxy-D-gluconate. D-Mannonate <=> 2-Dehydro-3-deoxy-D-gluconate + H2O (R05606, EC 4.2.1.8). Catalysed by mannonate dehydratase: B0A89_14110.
4) 2-Dehydro-3-deoxy-D-gluconate <=> 2-Dehydro-3-deoxy-6-phospho-D-gluconate. ATP + 2-Dehydro-3-deoxy-D-gluconate <=> ADP + 2-Dehydro-3-deoxy-6-phospho-D-gluconate (R01541, EC 2.7.1.45). Catalysed by 2-dehydro-3-deoxygluconokinase: B0A89_00150.
5) 2-Dehydro-3-deoxy-6-phospho-D-gluconate <=> Pyruvate + D-Glyceraldehyde 3-phosphate. Reaction R05605 (B0A89_11365), as in step 4 of reaction sequence 21.

Reaction sequence 66 (genes listed for only part of it)
1) L-Histidine <=> Urocanate. L-Histidine <=> Urocanate + Ammonia (R01168, EC 4.3.1.3). Catalysed by histidine ammonia-lyase: B0A89_11165.
2) Urocanate <=> 4-Imidazolone-5-propanoate. 4-Imidazolone-5-propanoate <=> Urocanate + H2O (R02914, EC 4.2.1.49). Catalysed by urocanate hydratase: B0A89_11160.
3) 4-Imidazolone-5-propanoate <=> N-Formimino-L-glutamate. 4-Imidazolone-5-propanoate + H2O <=> N-Formimino-L-glutamate (R02288, EC 3.5.2.7). Catalysed by imidazolonepropionase: B0A89_11170.
4) N-Formimino-L-glutamate <=> N-Formyl-L-glutamate. N-Formimino-L-glutamate + H2O <=> N-Formyl-L-glutamate + Ammonia (R02286, EC 3.5.3.13). Catalysed by formimidoylglutamate deiminase: B0A89_11175.
5) N-Formyl-L-glutamate <=> L-Glutamate. Reaction R00525. No gene is listed for this step.

Reaction sequence 67 (genes listed for only part of it)
1) D-Galactonate <=> 2-Dehydro-3-deoxy-D-galactonate. Reaction R03033. No gene is listed for this step.
2) 2-Dehydro-3-deoxy-D-galactonate <=> 2-Dehydro-3-deoxy-6-phospho-D-galactonate. ATP + 2-Dehydro-3-deoxy-D-galactonate <=> ADP + 2-Dehydro-3-deoxy-6-phospho-D-galactonate (R03387, EC 2.7.1.58). Catalysed by 2-dehydro-3-deoxygalactonokinase: B0A89_06265.
3) 2-Dehydro-3-deoxy-6-phospho-D-galactonate <=> D-Glyceraldehyde 3-phosphate. 2-Dehydro-3-deoxy-6-phospho-D-galactonate <=> Pyruvate + D-Glyceraldehyde 3-phosphate (R01064, EC 4.1.2.21). Catalysed by 2-dehydro-3-deoxyphosphogalactonate aldolase: B0A89_06270.
4) D-Glyceraldehyde 3-phosphate <=> 3-Phospho-D-glyceroyl phosphate. Reaction R01061 (B0A89_02115), as in step 5 of reaction sequence 7.
5) 3-Phospho-D-glyceroyl phosphate <=> 3-Phospho-D-glycerate. Reaction R01512 (B0A89_00715), as in step 4 of reaction sequence 7.

Reaction sequence 68
1) Chorismate <=> Prephenate (R01715, EC 5.4.99.5). Catalysed by chorismate mutase: B0A89_06960.
2) Prephenate <=> Phenylpyruvate. Prephenate <=> Phenylpyruvate + H2O + CO2 (R01373, EC 4.2.1.51). Catalysed by prephenate dehydratase: B0A89_11300.
3) Phenylpyruvate <=> L-Phenylalanine. L-Phenylalanine + 2-Oxoglutarate <=> Phenylpyruvate + L-Glutamate (R00694, EC 2.6.1.1, 2.6.1.9). Catalysed by aspartate aminotransferase: B0A89_08085; aspartate aminotransferase: B0A89_03070; histidinol-phosphate aminotransferase: B0A89_00605, B0A89_03045.

Reaction sequence 69 (genes listed for only part of it)
1) L-Methionine <=> S-Adenosyl-L-methionine. Orthophosphate + Diphosphate + S-Adenosyl-L-methionine <=> ATP + L-Methionine + H2O (R00177, EC 2.5.1.6). Catalysed by S-adenosylmethionine synthetase: B0A89_11640.
2) S-Adenosyl-L-methionine <=> S-Adenosyl-L-homocysteine. S-Adenosyl-L-methionine + DNA cytosine <=> S-Adenosyl-L-homocysteine + 5-Methylcytosine in DNA (R04858, EC 2.1.1.37). Catalysed by DNA (cytosine-5)-methyltransferase 1: B0A89_02595, B0A89_10930, B0A89_12375, B0A89_12800.
3) S-Adenosyl-L-homocysteine <=> L-Homocysteine. S-Adenosyl-L-homocysteine + H2O <=> Adenosine + L-Homocysteine (R00192, EC 3.13.2.1). Catalysed by adenosylhomocysteinase: B0A89_05020.
4) L-Serine + L-Homocysteine <=> L-Cystathionine. Reaction R01290. No gene is listed for this step.

Reaction sequence 70 (genes listed for only part of it)
1) D-Ribulose 5-phosphate <=> D-Arabinose 5-phosphate. D-Arabinose 5-phosphate <=> D-Ribulose 5-phosphate (R01530, EC 5.3.1.13). Catalysed by arabinose-5-phosphate isomerase: B0A89_07700.
2) D-Arabinose 5-phosphate <=> 3-Deoxy-D-manno-octulosonate 8-phosphate. 3-Deoxy-D-manno-octulosonate 8-phosphate + Orthophosphate <=> Phosphoenolpyruvate + D-Arabinose 5-phosphate + H2O (R03254, EC 2.5.1.55). Catalysed by 2-dehydro-3-deoxyphosphooctonate aldolase (KDO 8-P synthase): B0A89_00935.
3) 3-Deoxy-D-manno-octulosonate 8-phosphate <=> 3-Deoxy-D-manno-octulosonate. Reaction R03350. No gene is listed for this step.
4) 3-Deoxy-D-manno-octulosonate <=> CMP-3-deoxy-D-manno-octulosonate. CTP + 3-Deoxy-D-manno-octulosonate <=> Diphosphate + CMP-3-deoxy-D-manno-octulosonate (R03351, EC 2.7.7.38). Catalysed by 3-deoxy-manno-octulosonate cytidylyltransferase (CMP-KDO synthetase): B0A89_09345.

Reaction sequence 71 (genes listed for only part of it)
1) Sulfate <=> Adenylyl sulfate. ATP + Sulfate <=> Diphosphate + Adenylyl sulfate (R00529, EC 2.7.7.4). Catalysed by sulfate adenylyltransferase: B0A89_09985.
2) Adenylyl sulfate <=> 3'-Phosphoadenylyl sulfate. Reaction R00509. No gene is listed for this step.
3) 3'-Phosphoadenylyl sulfate <=> Sulfite. Thioredoxin + 3'-Phosphoadenylyl sulfate <=> Thioredoxin disulfide + Sulfite + Adenosine 3',5'-bisphosphate (R02021, EC 1.8.4.8). Catalysed by phosphoadenosine phosphosulfate reductase: B0A89_03845.
4) Sulfite <=> Hydrogen sulfide. Hydrogen sulfide + 3 NADP+ + 3 H2O <=> Sulfite + 3 NADPH + 3 H+ (R00858, EC 1.8.1.2). Catalysed by sulfite reductase (NADPH) flavoprotein alpha-component: B0A89_08905; sulfite reductase (NADPH) hemoprotein beta-component: B0A89_03850.

Reaction sequence 72 (genes listed for only part of it)
1) Pyruvate <=> (R)-2-Methylmalate. Reaction R07399. No gene is listed for this step.
2) (R)-2-Methylmalate <=> 2-Methylmaleate. (R)-2-Methylmalate <=> 2-Methylmaleate + H2O (R03896, EC 4.2.1.35). Catalysed by 3-isopropylmalate/(R)-2-methylmalate dehydratase large subunit: B0A89_07260; 3-isopropylmalate/(R)-2-methylmalate dehydratase small subunit: B0A89_07265.
3) 2-Methylmaleate <=> D-erythro-3-Methylmalate. 2-Methylmaleate + H2O <=> D-erythro-3-Methylmalate (R03898, EC 4.2.1.35). Catalysed by 3-isopropylmalate/(R)-2-methylmalate dehydratase large subunit: B0A89_07260; 3-isopropylmalate/(R)-2-methylmalate dehydratase small subunit: B0A89_07265.
4) D-erythro-3-Methylmalate <=> 2-Oxobutanoate. 2-Oxobutanoate + CO2 + NADH + H+ <=> D-erythro-3-Methylmalate + NAD+ (R00994, EC 1.1.1.85). Catalysed by 3-isopropylmalate dehydrogenase: B0A89_07285.

Reaction sequence 73 (genes listed for only part of it)
1) Hydroxyproline <=> cis-4-Hydroxy-D-proline (R03296, EC 5.1.1.8). Catalysed by 4-hydroxyproline epimerase: B0A89_11810.
2) cis-4-Hydroxy-D-proline <=> 1-Pyrroline-4-hydroxy-2-carboxylate. Reaction R11428. No gene is listed for this step.
3) 1-Pyrroline-4-hydroxy-2-carboxylate <=> 2,5-Dioxopentanoate. 1-Pyrroline-4-hydroxy-2-carboxylate + H2O <=> 2,5-Dioxopentanoate + Ammonia (R02280, EC 3.5.4.22). Catalysed by 1-pyrroline-4-hydroxy-2-carboxylate deaminase: B0A89_11815.
4) 2,5-Dioxopentanoate <=> 2-Oxoglutarate. 2,5-Dioxopentanoate + NADP+ + H2O <=> 2-Oxoglutarate + NADPH + H+ (R00264, EC 1.2.1.26, 1.2.1.3). Catalysed by aldehyde dehydrogenase (NAD+): B0A89_04770, B0A89_07585, B0A89_14290; 2,5-dioxopentanoate dehydrogenase: B0A89_00120.

Reaction sequence 74 (genes listed for only part of it)
1) 5-(2-Hydroxyethyl)-4-methylthiazole <=> 4-Methyl-5-(2-phosphooxyethyl)thiazole. Reaction R04448. No gene is listed for this step.
2) New starting compound: 4-Amino-5-hydroxymethyl-2-methylpyrimidine <=> 4-Amino-2-methyl-5-(phosphooxymethyl)pyrimidine. ATP + 4-Amino-5-hydroxymethyl-2-methylpyrimidine <=> ADP + 4-Amino-2-methyl-5-(phosphooxymethyl)pyrimidine (R03471, EC 2.7.1.49). Catalysed by hydroxymethylpyrimidine/phosphomethylpyrimidine kinase: B0A89_11480.
3) 4-Amino-2-methyl-5-(phosphooxymethyl)pyrimidine <=> 4-Amino-5-hydroxymethyl-2-methylpyrimidine diphosphate. ATP + 4-Amino-2-methyl-5-(phosphooxymethyl)pyrimidine <=> ADP + 4-Amino-5-hydroxymethyl-2-methylpyrimidine diphosphate (R04509, EC 2.7.4.7). Catalysed by hydroxymethylpyrimidine/phosphomethylpyrimidine kinase: B0A89_11480.
4) 4-Amino-5-hydroxymethyl-2-methylpyrimidine diphosphate + 4-Methyl-5-(2-phosphooxyethyl)thiazole <=> Thiamin monophosphate. 4-Amino-5-hydroxymethyl-2-methylpyrimidine diphosphate + 4-Methyl-5-(2-phosphooxyethyl)thiazole <=> Diphosphate + Thiamin monophosphate (R03223, EC 2.5.1.3). Catalysed by thiamine-phosphate pyrophosphorylase: B0A89_10635, B0A89_11460.

Reaction sequence 75 (genes listed for only part of it)
1) S,S-Dimethyl-beta-propiothetin <=> 3-(Methylthio)propanoate. Reaction R10333. No gene is listed for this step.
2) 3-(Methylthio)propanoate <=> 3-(Methylthio)propanoyl-CoA. ATP + 3-(Methylthio)propanoate + CoA <=> AMP + Diphosphate + 3-(Methylthio)propanoyl-CoA (R10820, EC 6.2.1.44). Catalysed by 3-(methylthio)propionyl---CoA ligase: B0A89_07590.
3) 3-(Methylthio)propanoyl-CoA <=> 3-(Methylthio)acryloyl-CoA. 3-(Methylthio)propanoyl-CoA + Acceptor <=> 3-(Methylthio)acryloyl-CoA + Reduced acceptor (R11130, EC 1.3.99.41). Catalysed by 3-(methylsulfanyl)propanoyl-CoA dehydrogenase: B0A89_07385, B0A89_09660.
4) 3-(Methylthio)acryloyl-CoA <=> Methanethiol + Acetaldehyde. 3-(Methylthio)acryloyl-CoA + 2 H2O <=> Acetaldehyde + Methanethiol + CoA + CO2 (R10936, EC 4.2.1.155). Catalysed by (methylthio)acryloyl-CoA hydratase: B0A89_04960.

Reaction sequence 76 (genes listed for only part of it)
1) Dimethylallyl diphosphate + Isopentenyl diphosphate <=> Geranyl diphosphate. Dimethylallyl diphosphate + Isopentenyl diphosphate <=> Diphosphate + Geranyl diphosphate (R01658, EC 2.5.1.1). Catalysed by farnesyl diphosphate synthase: B0A89_06500.
2) Geranyl diphosphate + Isopentenyl diphosphate <=> trans,trans-Farnesyl diphosphate. Geranyl diphosphate + Isopentenyl diphosphate <=> Diphosphate + trans,trans-Farnesyl diphosphate (R02003, EC 2.5.1.10). Catalysed by farnesyl diphosphate synthase: B0A89_06500.
3) trans,trans-Farnesyl diphosphate + Isopentenyl diphosphate <=> Geranylgeranyl diphosphate. Reaction R02061. No gene is listed for this step.

Reaction sequence 77 (genes listed for only part of it)
1) Putrescine <=> N-Acetylputrescine. Reaction R01156. No gene is listed for this step.
2) N-Acetylputrescine <=> N4-Acetylaminobutanal. N-Acetylputrescine + H2O + Oxygen <=> N4-Acetylaminobutanal + Ammonia + Hydrogen peroxide (R04025, EC 1.4.3.4). Catalysed by monoamine oxidase: B0A89_09825.
3) N4-Acetylaminobutanal <=> 4-Acetamidobutanoate. N4-Acetylaminobutanal + NAD+ + H2O <=> 4-Acetamidobutanoate + NADH + H+ (R05050, EC 1.2.1.3). Catalysed by aldehyde dehydrogenase (NAD+): B0A89_04770, B0A89_07585, B0A89_14290.
4) 4-Acetamidobutanoate <=> 4-Aminobutanoate. Reaction R01987. No gene is listed for this step.

Reaction sequence 78 (genes listed for only part of it)
1) L-Glutamate <=> L-Glutamyl 5-phosphate. ATP + L-Glutamate <=> ADP + L-Glutamyl 5-phosphate (R00239, EC 2.7.2.11). Catalysed by glutamate 5-kinase: B0A89_00635.
2) L-Glutamyl 5-phosphate <=> L-Glutamate 5-semialdehyde. Reaction R03313. No gene is listed for this step.
3) L-Glutamate 5-semialdehyde <=> (S)-1-Pyrroline-5-carboxylate. L-Glutamate 5-semialdehyde <=> (S)-1-Pyrroline-5-carboxylate + H2O (R03314). Non-enzymatic.
4) (S)-1-Pyrroline-5-carboxylate <=> L-Proline. L-Proline + NADP+ <=> (S)-1-Pyrroline-5-carboxylate + NADPH + H+ (R01251, EC 1.5.1.2). Catalysed by pyrroline-5-carboxylate reductase: B0A89_11385.

Further reactions
- trans-Hexadec-2-enoyl-CoA <=> (S)-3-Hydroxyhexadecanoyl-CoA. (S)-3-Hydroxyhexadecanoyl-CoA <=> trans-Hexadec-2-enoyl-CoA + H2O (R04738, EC 4.2.1.17). Catalysed by 3-hydroxyacyl-CoA dehydrogenase / enoyl-CoA hydratase / 3-hydroxybutyryl-CoA epimerase: B0A89_09645.
- (S)-3-Hydroxyhexadecanoyl-CoA <=> 3-Oxopalmitoyl-CoA. (S)-3-Hydroxyhexadecanoyl-CoA + NAD+ <=> 3-Oxopalmitoyl-CoA + NADH + H+ (R04737, EC 1.1.1.35). Catalysed by 3-hydroxyacyl-CoA dehydrogenase / enoyl-CoA hydratase / 3-hydroxybutyryl-CoA epimerase: B0A89_09645.
- trans-Tetradec-2-enoyl-CoA <=> (S)-3-Hydroxytetradecanoyl-CoA. (S)-3-Hydroxytetradecanoyl-CoA <=> trans-Tetradec-2-enoyl-CoA + H2O (R04740, EC 4.2.1.17). Catalysed by 3-hydroxyacyl-CoA dehydrogenase / enoyl-CoA hydratase / 3-hydroxybutyryl-CoA epimerase: B0A89_09645.
- (S)-3-Hydroxytetradecanoyl-CoA <=> 3-Oxotetradecanoyl-CoA. (S)-3-Hydroxytetradecanoyl-CoA + NAD+ <=> 3-Oxotetradecanoyl-CoA + NADH (R04739, EC 1.1.1.35). Catalysed by 3-hydroxyacyl-CoA dehydrogenase / enoyl-CoA hydratase / 3-hydroxybutyryl-CoA epimerase: B0A89_09645.
- 2-trans-Dodecenoyl-CoA <=> (S)-3-Hydroxydodecanoyl-CoA. (S)-3-Hydroxydodecanoyl-CoA <=> 2-trans-Dodecenoyl-CoA + H2O (R04170, EC 4.2.1.17). Catalysed by 3-hydroxyacyl-CoA dehydrogenase / enoyl-CoA hydratase / 3-hydroxybutyryl-CoA epimerase: B0A89_09645.
- (S)-3-Hydroxydodecanoyl-CoA <=> 3-Oxododecanoyl-CoA. (S)-3-Hydroxydodecanoyl-CoA + NAD+ <=> 3-Oxododecanoyl-CoA + NADH + H+ (R04741, EC 1.1.1.35). Catalysed by 3-hydroxyacyl-CoA dehydrogenase / enoyl-CoA hydratase / 3-hydroxybutyryl-CoA epimerase: B0A89_09645.
- trans-Dec-2-enoyl-CoA <=> (S)-Hydroxydecanoyl-CoA. (S)-Hydroxydecanoyl-CoA <=> trans-Dec-2-enoyl-CoA + H2O (R04744, EC 4.2.1.17). Catalysed by 3-hydroxyacyl-CoA dehydrogenase / enoyl-CoA hydratase / 3-hydroxybutyryl-CoA epimerase: B0A89_09645.
- trans-Oct-2-enoyl-CoA <=> (S)-3-Hydroxyoctanoyl-CoA. (S)-3-Hydroxyoctanoyl-CoA <=> trans-Oct-2-enoyl-CoA + H2O (R04746, EC 4.2.1.17). Catalysed by 3-hydroxyacyl-CoA dehydrogenase / enoyl-CoA hydratase / 3-hydroxybutyryl-CoA epimerase: B0A89_09645.
- (S)-3-Hydroxyoctanoyl-CoA <=> 3-Oxooctanoyl-CoA. (S)-3-Hydroxyoctanoyl-CoA + NAD+ <=> 3-Oxooctanoyl-CoA + NADH + H+ (R04745, EC 1.1.1.35). Catalysed by 3-hydroxyacyl-CoA dehydrogenase / enoyl-CoA hydratase / 3-hydroxybutyryl-CoA epimerase: B0A89_09645.
- trans-Hex-2-enoyl-CoA <=> (S)-Hydroxyhexanoyl-CoA. (S)-Hydroxyhexanoyl-CoA <=> trans-Hex-2-enoyl-CoA + H2O (R04749, EC 4.2.1.17). Catalysed by 3-hydroxyacyl-CoA dehydrogenase / enoyl-CoA hydratase / 3-hydroxybutyryl-CoA epimerase: B0A89_09645.
- (S)-Hydroxyhexanoyl-CoA <=> 3-Oxohexanoyl-CoA. (S)-Hydroxyhexanoyl-CoA + NAD+ <=> 3-Oxohexanoyl-CoA + NADH + H+ (R04748, EC 1.1.1.35). Catalysed by 3-hydroxyacyl-CoA dehydrogenase / enoyl-CoA hydratase / 3-hydroxybutyryl-CoA epimerase: B0A89_09645.
- 3-Oxohexanoyl-CoA <=> Butanoyl-CoA + Acetyl-CoA. Acetyl-CoA + Butanoyl-CoA <=> CoA + 3-Oxohexanoyl-CoA (R01177, EC 2.3.1.9). Catalysed by acetyl-CoA C-acetyltransferase: B0A89_08010, B0A89_09655, B0A89_14365.
- Crotonoyl-CoA <=> (S)-3-Hydroxybutanoyl-CoA. (S)-3-Hydroxybutanoyl-CoA <=> Crotonoyl-CoA + H2O (R03026, EC 4.2.1.150, 4.2.1.17). Catalysed by short-chain-enoyl-CoA hydratase: B0A89_08720; 3-hydroxyacyl-CoA dehydrogenase / enoyl-CoA hydratase / 3-hydroxybutyryl-CoA epimerase: B0A89_09645.
- (S)-3-Hydroxybutanoyl-CoA <=> Acetoacetyl-CoA. (S)-3-Hydroxybutanoyl-CoA + NAD+ <=> Acetoacetyl-CoA + NADH + H+ (R01975, EC 1.1.1.35). Catalysed by 3-hydroxyacyl-CoA dehydrogenase / enoyl-CoA hydratase / 3-hydroxybutyryl-CoA epimerase: B0A89_09645.
- Catechol <=> 2-Hydroxymuconate semialdehyde. Catechol + Oxygen <=> 2-Hydroxymuconate semialdehyde (R00816, EC 1.13.11.2). Catalysed by catechol 2,3-dioxygenase: B0A89_13105.
- 2-Hydroxymuconate <=> gamma-Oxalocrotonate (R03966, EC 5.3.2.6). Catalysed by 4-oxalocrotonate tautomerase: B0A89_11855.
- 4-Methylcatechol <=> 2-Hydroxy-5-methyl-cis,cis-muconic semialdehyde. 4-Methylcatechol + Oxygen <=> 2-Hydroxy-5-methyl-cis,cis-muconic semialdehyde (R05295, EC 1.13.11.2). Catalysed by catechol 2,3-dioxygenase: B0A89_13105.
- 2-Hydroxy-5-methyl-cis,cis-muconate <=> 2-Oxo-5-methyl-cis-muconate (R05389, EC 5.3.2.6). Catalysed by 4-oxalocrotonate tautomerase: B0A89_11855.
- 2-Oxoglutarate <=> L-Glutamate. L-Glutamate + NADP+ + H2O <=> 2-Oxoglutarate + Ammonia + NADPH + H+ (R00248, EC 1.4.1.13, 1.4.1.3). Catalysed by glutamate dehydrogenase (NAD(P)+): B0A89_11485; glutamate synthase (NADPH) large chain: B0A89_07670; glutamate synthase (NADPH) small chain: B0A89_07655.

The pathway described above: Metabolic pathways - Paracoccus contaminans
KEGG pathway pcon01100
